1311573.5 (emmamglass/PATHGENN): Reactions with no subsystem
Organism: Helicobacter pylori UM032
81 reactions and 61 genes.
The model names genes by KEGG entries, such as spdr:G6053_08990. These are probably homologs, not this organism's own genes.

1. Pled (rxn26310_c), EC 2.7.7.65
   2 GTP ⇌ 2 PPi + cdiGMP + 2 H+  (cytosol)
   Genes: spdr:G6053_08990 or fil:BN1229_v1_0342 or gme:Gmet_0069 or swo:Swol_0600 or mev:Metev_1159 or meso:BSQ44_12385

2. Phosphodiesterase (Misleading) (rxn26073_c), EC 3.1.4.52
   H2O + cdiGMP ⇌ 5'-Phosphoguanylyl(3'->5')guanosine + H+  (cytosol)
   Genes: mad:HP15_p187g91 or zdf:AN401_00140 or sks:FCN78_13890

3. 2-oxoglutarate synthase (rxn31312_c), EC 1.2.7.3
   Succinyl-CoA + CO2 + H+ + Reducedferredoxin ⇌ 2-Oxoglutarate + CoA + Oxidizedferredoxin  (cytosol)
   Genes: hpyr:K747_07030 or hef:HPF16_0770 or hpo:HMPREF4655_21009 or hpyr:K747_07025

4. Oxalosuccinate Carboxy-Lyase (2-Oxoglutarate-Forming) (rxn05794_c), EC 1.1.1.42
   NADP + 2 H+ + Oxalosuccinate ⇌ NADPH + CO2 + 2-Oxoglutarate  (cytosol)

5. (FeFe)-hydrogenase (rxn35454_c), EC 1.12.7.2, 1.12.99.-
   2 H+ + 2 Reducedferredoxin ⇌ H2 + 2 Oxidizedferredoxin  (cytosol)
   Genes: vai:BU251_04515 or atm:ANT_22050

6. E 4 Hydroxy 3 Methylbut 2 En 1 Yl Diphosphate Oxidized Ferredoxin Oxidoreductase Hydrating (rxn31548_c)
   10 H+ + 5 2-C-methyl-D-erythritol2-4-cyclodiphosphate + 2 Reducedferredoxin ⇌ 5 H2O + 5 1-Hydroxy-2-methyl-2-butenyl 4-diphosphate + 2 Oxidizedferredoxin  (cytosol)

7. rxn41598_c, EC 1.18.6.2
   40 H2O + 40 ATP + N2 + 12 Reduced-ferredoxins ⇌ 40 ADP + 40 Phosphate + 2 NH3 + 26 H+ + 3 H2 + 12 Oxidized-ferredoxins  (cytosol)

8. Atp:L-Selenomethione S-Adenosyltransferase (rxn03264_c), EC 2.5.1.6
   Selenomethionine + H2O + ATP ⇌ Se-Adenosylselenomethionine + Phosphate + PPi + H+  (cytosol)
   Genes: hpyr:K747_09635

9. tRNA-guanine:queuine tRNA-ribosyltransferase (rxn06485_c), EC 2.4.2.29
   Base Q + tRNA guanine ⇌ tRNA queuine + Guanine  (cytosol)
   Genes: hpyr:K747_12285 or psf:PSE_3210

10. dTDPglucose 4-epimerase (rxn32605_c), EC 5.1.3.2
   dTDPglucose ⇌ dTDP-galactose  (cytosol)
   Genes: hpyr:K747_05575

11. precorrin-6Y C5,15-methyltransferase (decarboxylating) (rxn04051_c), EC 2.1.1.132
   Cobalt-precorrin 6B + 2 S-Adenosyl-L-methionine ⇌ Cobalt-precorrin 8 + CO2 + 2 S-Adenosyl-homocysteine + H+  (cytosol)
   Genes: pbq:C3V37_02295

12. Malate Oxidase (rxn20161_c), EC 1.1.3.3
   O2 + L-Malate → H2O2 + Oxaloacetate  (cytosol)
   Genes: hpyr:K747_09045

13. Cytochrome C Oxidase (rxn33884_c), EC 1.7.2.1, 1.9.3.1
   4 Cytochrome c2+ + O2 + 4 H+ ⇌ 4 Cytochrome c3+ + 2 H2O  (cytosol)
   Genes: nca:Noca_1623 or gst:HW35_16095 or hhy:Halhy_4875 or pnp:IJ22_39460

14. Ferrocytochrome C Oxygen Oxidoreductase (rxn31385_c)
   3 O2 + 12 H+ + 4 Cytochrome c2+ ⇌ 6 H2O + 4 Cytochrome c3+  (cytosol)

15. Acylphosphatase (rxn34191_c), EC 3.6.1.7
   1,3-Bisphospho-D-glycerate + H2O → Phosphate + H+ + 3-Phosphoglycerate  (cytosol)
   Genes: eca:ECA1761

16. CTP:tRNA cytidylyltransferase (rxn16221_c), EC 2.7.7.72
   tRNA with a 3' cytidine + CTP ⇌ tRNA with a 3' CC + PPi + H+  (cytosol)
   Genes: psor:RSJ16_14500

17. ATP:tRNA adenylyltransferase (rxn16223_c), EC 2.7.7.72
   tRNA with a 3' CC + ATP ⇌ tRNA with a 3' CCA end + PPi + H+  (cytosol)
   Genes: psor:RSJ16_14500

18. Plastoquinol:oxidized-plastocyanin oxidoreductase (rxn12059_c), EC 1.10.9.1
   Plastoquinol-9 + 2 Oxidized plastocyanin ⇌ Plastoquinone A + 2 Reduced plastocyanin + 2 H+  (cytosol)
   Genes: gbm:Gbem_1088

19. Plastoquinol:oxidized-plastocyanin oxidoreductase (rxn11995_c), EC 1.10.9.1
   Plastoquinol-1 + 2 Oxidized plastocyanin ⇌ Plastoquinone-1 + 2 H+ + 2 Reduced plastocyanin  (cytosol)
   Genes: gbm:Gbem_1088

20. 4-(phosphonooxy)threonine:NAD oxidoreductase (rxn11663_c), EC 1.1.1.262
   NAD + 4-(Phosphonooxy)-threonine → NADH + CO2 + 3-Amino-2-oxopropyl phosphate  (cytosol)
   Genes: hpy:HP1583 or rhj:HZY79_12550

21. [enzyme]-S-sulfanylcysteine:tRNA-uridine sulfurtransferase(ATP-hydrolysing) (rxn14132_c), EC 2.8.1.4
   tRNA uridine + C15812 + ATP ⇌ tRNA containing s2U + C15811 + PPi + AMP  (cytosol)
   Genes: hpyr:K747_08585 or hpyr:K747_04340

22. N-Acetylmuramoyl-Ala amidohydrolase (rxn02875_c), EC 3.5.1.28
   N-Acetylmuramoyl-Ala + H2O ⇌ N-Acetyl-D-muramoate + L-Alanine  (cytosol)
   Genes: bmyc:DJ92_3771 or bcoh:BC6307_16085 or hpyr:K747_08085

23. Protein biosynthesis (protein_rxn)
   0.05 L-Histidine + 0.5 L-Alanine + 0.25 L-Arginine + 0.5 L-Asparagine + 0.5 L-Aspartate + 0.05 L-Cysteine + 0.25 L-Glutamine + 0.5 L-Glutamate + 0.5 Glycine + 0.5 L-Isoleucine + 0.5 L-Leucine + 0.5 L-Lysine + 0.25 L-Methionine + 0.5 L-Phenylalanine + 0.25 L-Proline + 0.5 L-Serine + 0.5 L-Threonine + 0.05 L-Tryptophan + 0.25 L-Tyrosine + 0.5 L-Valine + H2O + 20 ATP → Protein biosynthesis + 20 ADP + 20 Phosphate  (cytosol)

24. Biomass Reaction (biomass_GmNeg)
   0.4 Protein biosynthesis + 0.15 RNA transcription + 0.05 DNA replication + 0.05 Lipid + 0.2 Cofactor Pool + 20 H2O + 20 ATP → Biomass + 20 ADP + 20 Phosphate  (cytosol)

25. Methanol Hydrogen Peroxide Oxidoreductase (rxn31397_c), EC 1.11.1.21, 1.11.1.6, 1.11.1.7
   Methanol + H2O2 → Formaldehyde + 2 H2O  (cytosol)
   Genes: hpyr:K747_11010 or hpyr:K747_12110

26. 3'(2'),5'-BISPHOSPHATE-NUCLEOTIDASE-RXN (rxn32810_c), EC 3.1.3.7
   H2O + Adenosine 3-5-bisphosphate → Phosphate + AMP  (cytosol)
   Genes: kst:KSMBR1_2007 or dat:HRM2_10850 or capn:CBG49_08815

27. Monocarboxylic acid amide amidohydrolase (rxn06522_c), EC 3.5.1.4
   Monocarboxylic acid amide + H2O ⇌ NH3 + Carboxylic acid  (cytosol)
   Genes: vei:Veis_0353 or hpyr:K747_10145

28. Purine-Nucleoside:Phosphate Ribosyltransferase (rxn01684_c), EC 2.4.2.1
   Purine + Ribose 1-phosphate → Nebularine + Phosphate  (cytosol)
   Genes: hpyr:K747_05130 or grl:LPB144_01320

29. ATP:adenylylsulfate 3'-phosphotransferase (rxn03372_c), EC 2.7.1.25
   ATP + Adenylylselenate ⇌ 3'-Phosphoadenylylselenate + ADP + H+  (cytosol)
   Genes: ahu:A6A40_03165 or bra:BRADO1063 or brk:CWS35_01960

30. O3-Acetyl-L-serine acetate-lyase (adding hydrogen sulfide) (rxn33241_c), EC 2.5.1.47, 2.5.1.49
   H2S2O3 + O-Acetyl-L-serine + trdrd ⇌ Sulfite + L-Cysteine + Acetate + H+ + trdox  (cytosol)
   Genes: hpyr:K747_09180

31. Hydrogen Sulfide Nadp Oxidoreductase (rxn31408_c)
   3 H2O + NADP + H2S ⇌ NADPH + 5 H+ + Sulfite  (cytosol)

32. (5-L-Glutamyl)-Peptide:Se-Methylselenocysteine 5-Glutamyltransferase (rxn06817_c), EC 2.3.2.2
   Se-Methylselenocysteine + (5-L-Glutamyl)-peptide ⇌ 5-L-Glutamyl-Se-methylselenocysteine + Peptide  (cytosol)
   Genes: hey:MWE_1302

33. gamma-glutamyltranspeptidase family protein (rxn31675_c), EC 2.3.2.2
   Leukotriene C4 + H2O ⇌ LTD4 + 2-Aminoglutaric acid  (cytosol)
   Genes: hey:MWE_1302

34. Gamma Glutamyl Beta Aminopropiononitrile Amidohydrolase (rxn31443_c)
   2-Aminoglutaric acid + H+ + L-3-Cyanoalanine → gamma-Glutamyl-3-aminopropiononitrile + H2O + CO2  (cytosol)
   Genes: hey:MWE_1302

35. ATP:N-acetyl-D-glucosamine 1-phosphotransferase (rxn15882_c), EC 2.7.1.162
   ATP + N-Acetyl-beta-D-glucosamine ⇌ 2-acetamido-2-deoxy-1-O-phosphonato-alpha-D-glucopyranose + ADP + H+  (cytosol)
   Genes: psf:PSE_0650

36. 4-Carboxy-4-hydroxy-2-oxoadipate hydro-lyase (rxn03272_c), EC 4.2.1.80
   4-Carboxy-4-hydroxy-2-oxoadipate ⇌ 4-Carboxy-2-oxo-3-hexenedioate + H2O  (cytosol)
   Genes: ebw:BWG_0239

37. 3-Methyl-2-Oxobutanoate:Lipoamide Oxidoreductase(Decarboxylating And Acceptor-2-Methylpropanoylating) (rxn30541_c), EC 1.2.4.4
   Lipoamide + H+ + 3-Methyl-2-oxobutanoate → S-(2-Methylpropionyl)-dihydrolipoamide + CO2  (cytosol)
   Genes: vbs:EGM51_15505

38. 2-oxoisovalerate dehydrogenase, putative / 3-methyl-2-oxobutanoate dehydrogenase, putative / branched-chain alpha-keto acid dehydrogenase E1 alpha subunit, putative (rxn31250_c), EC 1.2.4.4
   2-Oxo-3-methylvalerate + H+ + Lipoamide ⇌ S-(2-Methylbutanoyl)-dihydrolipoamide + CO2  (cytosol)
   Genes: vbs:EGM51_15505

39. Aconitate Hydratase, Glyoxysome (rxn35518_c), EC 4.2.1.3
   Citrate ⇌ Isocitrate  (cytosol)
   Genes: hpyr:K747_08120

40. Nicotinate Nucleotide Pyrophosphate Phosphoribosyltransferase Carboxylating (rxn31437_c)
   3 Quinolinate + H+ + 5 PRPP → 13 CO + 6 PPi + 3 Nicotinate ribonucleotide  (cytosol)
   Genes: hpyr:K747_08775

41. NADH:(quinone-acceptor) oxidoreductase (rxn06429_c), EC 1.6.5.2
   Vitamin K + NADH + H+ ⇌ Reduced Vitamin K + NAD  (cytosol)
   Genes: nfl:COO91_09406

42. Glucose 6-Phosphate Dehydrogenase (G6P-A) (rxn35355_c), EC 1.1.1.49
   NADP + 6-O-phosphonato-alpha-D-glucopyranose ⇌ NADPH + H+ + 6-phospho-D-glucono-1-5-lactone  (cytosol)
   Genes: hpyr:K747_05540

43. Udp-N-Acetyl-D-Galactosamine:D-Glucuronyl-N-Acetyl-1,3-Beta-D-Galactosaminylproteoglycan Beta-1,4-N-Acetylgalactosaminyltransferase (rxn06741_c), EC 2.4.1.175
   D-Glucuronyl-N-acetyl-1,3-beta-D-galactosaminylproteoglycan + UDP-N-acetyl-D-galactosamine ⇌ N-Acetyl-beta-D-galactosaminyl-1,4-beta-D-glucuronyl-N-acetyl-1,3- beta-D-galactosaminylproteoglycan + UDP  (cytosol)
   Genes: this:HZT40_01845

44. Alpha-D-Glucuronate:N-Acetyl-Beta-D-Galactosaminyl-(1->4)-Beta-D-Glucuronosyl-Proteoglycan 3-Beta-Glucuronosyltransferase (rxn07241_c), EC 2.4.1.226
   N-Acetyl-beta-D-galactosaminyl-(1->4)-beta-D- glucuronosylproteoglycan + UDPglucuronate ⇌ beta-D-Glucuronosyl-(1->3)-N-acetyl-beta-D-galactosaminyl-(1->4)- beta-D-glucuronosylproteoglycan + UDP  (cytosol)
   Genes: this:HZT40_01845

45. 1.3.1.10-RXN (rxn37889_c), EC 1.3.1.104, 1.3.1.39
   Acyl-[acyl-carrier protein] + NADP ⇌ trans-2,3-Dehydroacyl-[acyl-carrier protein] + NADPH + H+  (cytosol)
   Genes: hpyr:K747_09625

46. Sodium Pump (rxn18910_c), EC 3.6.3.9, 7.2.2.l
   H2O [extracellular] + 2 K+ [extracellular] + 3 Na+ [extracellular] + ATP [cytosol] ⇌ 2 K+ [cytosol] + 3 Na+ [cytosol] + ADP [cytosol] + Phosphate [cytosol] + H+ [cytosol]

47. DNA replication (dna_rxn)
   dATP + 0.5 dCTP + TTP + 0.5 dGTP + 4 ATP + H2O → DNA replication + 4 ADP + 4 Phosphate + PPi  (cytosol)

48. diacylglycerol kinase (n-C14:0) (rxn08295_c), EC 2.7.1.107
   1,2-Diacyl-sn-glycerol ditetradecanoyl + ATP ⇌ 1,2-ditetradecanoyl-sn-glycerol 3-phosphate + ADP  (cytosol)

49. Phospholipase A1 (phosphatidate, n-C14:0) (periplasm) (rxn09124_c), EC 3.1.1.32
   H2O + 1,2-ditetradecanoyl-sn-glycerol 3-phosphate ⇌ Myristic acid + 2-tetradecanoyl-sn-glycerol 3-phosphate + H+  (cytosol)

50. Lysophospholipase L2 (2-acylglycerophosphotidate, n-C14:0) (rxn08818_c), EC 3.1.1.5
   H2O + 2-tetradecanoyl-sn-glycerol 3-phosphate ⇌ 2 H+ + Glycerol-3-phosphate + Myristic acid  (cytosol)

51. Lysophospholipase L2 (2-acylglycerophosphotidate, n-C16:0) (rxn08820_c), EC 3.1.1.5
   H2O + 2-hexadecanoyl-sn-glycerol 3-phosphate ⇌ 2 H+ + Glycerol-3-phosphate + Palmitate  (cytosol)

52. Phosphatidylglycerol synthase (n-C14:0) (rxn09109_c), EC 2.7.8.5
   CDP-1,2-ditetradecanoylglycerol + Glycerol-3-phosphate ⇌ CMP + Phosphatidylglycerophosphate ditetradecanoyl  (cytosol)

53. Lipid composition (lipid_rxn)
   0.005 Phosphatidylglycerophosphate ditetradecanoyl + 0.005 Phosphatidylglycerophosphate dihexadecanoyl + 0.005 Phosphatidylglycerol dioctadecanoyl + 0.005 Diglucosyl-1,2 dipalmitoylglycerol + 0.005 Diglucosyl-1,2 dimyristoylglycerol + 0.005 Monoglucosyl-1,2 dipalmitoylglycerol + 0.005 Monoglucosyl-1,2 dimyristoylglycerol → Lipid  (cytosol)

54. Phosphatidylglycerol synthase (n-C16:0) (rxn09111_c), EC 2.7.8.5
   Glycerol-3-phosphate + CDP-1,2-dihexadecanoylglycerol ⇌ CMP + Phosphatidylglycerophosphate dihexadecanoyl  (cytosol)

55. sn-Glycerol-3-phosphate:D-glucose 6-phosphotransferase (rxn00617_c), EC 2.7.1.142
   D-Glucose + Glycerol-3-phosphate ⇌ D-glucose-6-phosphate + Glycerol  (cytosol)

56. cardiolipin synthase (periplasmic, n-C18:0) (rxn08231_c)
   2 Phosphatidylglycerol dioctadecanoyl ⇌ Glycerol + cardiolipin tetraoctadecanoyl  (cytosol)

57. cardiolipin hydrolase (periplasm, n-C18:0) (rxn08224_c)
   cardiolipin tetraoctadecanoyl + H2O ⇌ 1,2-dioctadecanoyl-sn-glycerol 3-phosphate + Phosphatidylglycerol dioctadecanoyl  (cytosol)

58. Phospholipase A1 (phosphatidate, n-C18:0) (periplasm) (rxn09128_c), EC 3.1.1.32
   H2O + 1,2-dioctadecanoyl-sn-glycerol 3-phosphate ⇌ 2-octadecanoyl-sn-glycerol 3-phosphate + H+ + ocdca  (cytosol)

59. Lysophospholipase L2 (2-acylglycerophosphotidate, n-C18:0) (rxn08822_c), EC 3.1.1.5
   H2O + 2-octadecanoyl-sn-glycerol 3-phosphate ⇌ 2 H+ + Glycerol-3-phosphate + ocdca  (cytosol)

60. Phospholipase A1 (phosphatidate, n-C16:0) (periplasm) (rxn09126_c), EC 3.1.1.32
   1,2-dihexadecanoyl-sn-glycerol 3-phosphate + H2O ⇌ 2-hexadecanoyl-sn-glycerol 3-phosphate + H+ + Palmitate  (cytosol)

61. CDP-Diacylglycerol pyrophostatase (n-C14:0) (rxn08200_c), EC 3.6.1.26
   CDP-1,2-ditetradecanoylglycerol + H2O ⇌ CMP + H+ + 1,2-ditetradecanoyl-sn-glycerol 3-phosphate  (cytosol)

62. Fatty acid oxidation (n-C16:0) (rxn10104_c)
   7 NADH + PPi + AMP + 8 Acetyl-CoA + 8 H+ + 7 FADH2 → 7 H2O + ATP + 7 NAD + 8 CoA + 7 FAD + Palmitate  (cytosol)

63. CDP-Diacylglycerol pyrophostatase (n-C16:0) (rxn08202_c), EC 3.6.1.26
   CDP-1,2-dihexadecanoylglycerol + H2O ⇌ CMP + H+ + 1,2-dihexadecanoyl-sn-glycerol 3-phosphate  (cytosol)

64. diacylglycerol kinase (n-C16:0) (rxn08297_c), EC 2.7.1.107
   1,2-Diacyl-sn-glycerol dihexadecanoyl + ATP ⇌ ADP + 1,2-dihexadecanoyl-sn-glycerol 3-phosphate  (cytosol)

65. rxn40643_c, EC 1.14.14.47
   3 Reduced-flavodoxins + 4 O2 + 2 L-Arginine + 4 H+ ⇌ 2 Citrulline + 2 NO + 3 Oxidized-flavodoxins + 4 H2O  (cytosol)

66. Nitrite:Nitrite Oxidoreductase (rxn16597_c), EC 1.7.6.1
   3 Nitrite ⇌ Nitrate + H2O + H+ + 2 NO  (cytosol)

67. Nitric Oxide,Nad(P)H:Oxygen Oxidoreductase (rxn20769_c), EC 1.14.12.17
   NADH-P-OR-NOP + 2 O2 + 2 NO ⇌ NAD(P)+ + H+ + 2 Nitrate  (cytosol)

68. Methenyltetrahydrofolate cyclohydrolase (rxn34053_c), EC 3.5.4.9
   H2O + 5-Methyltetrahydrofolate → 4 H+ + 10-Formyltetrahydrofolate  (cytosol)

69. palmitoyl-UDP-glucosyltransferase (monoglucosyl) (rxn10280_c)
   UDP-glucose + 1,2-Diacyl-sn-glycerol dihexadecanoyl ⇌ UDP + Monoglucosyl-1,2 dipalmitoylglycerol  (cytosol)

70. palmitoyl-UDP-glucosyltransferase (diglucosyl) (rxn10271_c)
   UDP-glucose + Monoglucosyl-1,2 dipalmitoylglycerol ⇌ UDP + Diglucosyl-1,2 dipalmitoylglycerol  (cytosol)

71. RNA transcription (rna_rxn)
   0.5 CTP + 0.5 UTP + 2 ATP + 0.5 GTP + H2O → RNA transcription + 2 ADP + 2 Phosphate + PPi  (cytosol)

72. Fatty acid oxidation (octadecanoate) (rxn10106_c)
   8 NADH + PPi + AMP + 9 Acetyl-CoA + 9 H+ + 8 FADH2 → ocdca + 8 H2O + ATP + 8 NAD + 9 CoA + 8 FAD  (cytosol)

73. Cofactor Pool (cofactor_rxn)
   0.005 Pyridoxol + 0.005 Mn2+ + 0.005 Ca2+ + 0.005 BIOT + 0.005 PAN + 0.005 Folate + 0.005 Nicotinamide + 0.005 ABEE + 0.005 Riboflavin + 0.005 Thiamin + 0.005 Co2+ + 0.005 Mg + 0.005 Na+ + 0.005 Fe2+ + 0.005 K+ + 0.005 Cl- + 0.005 Acetyl-CoA + 0.0005 CoA + 0.0005 FAD + 0.005 NAD + 0.005 NADH + 0.005 NADP + 0.005 NADPH + 0.005 ATP + 0.005 ADP + 0.5 Phosphate + 0.005 PPi + 0.005 GTP + 0.005 GDP → Cofactor Pool  (cytosol)

74. Fatty acid oxidation (tetradecanoate) (rxn10105_c)
   6 NADH + PPi + AMP + 7 Acetyl-CoA + 7 H+ + 6 FADH2 → 6 H2O + ATP + 6 NAD + 7 CoA + 6 FAD + Myristic acid  (cytosol)

75. myristoyl-UDP-glucosyltransferase (monoglucosyl) (rxn10281_c)
   UDP-glucose + 1,2-Diacyl-sn-glycerol ditetradecanoyl ⇌ UDP + Monoglucosyl-1,2 dimyristoylglycerol  (cytosol)

76. myristoyl-UDP-glucosyltransferase (diglucosyl) (rxn10272_c)
   UDP-glucose + Monoglucosyl-1,2 dimyristoylglycerol ⇌ UDP + Diglucosyl-1,2 dimyristoylglycerol  (cytosol)

77. protoporphyrinogen oxidase anaerobic (rxn13893_c)
   ProtoporphyrinogenIX ⇌ 6 H+ + Protoporphyrin  (cytosol)

78. protoporphyrinogen oxidase (anaerobic) (rxn09180_c), EC 1.3.3.4
   3 Fumarate + ProtoporphyrinogenIX ⇌ 3 Succinate + Protoporphyrin  (cytosol)

79. Hydrogen selenide:NADP+ oxidoreductase (rxn06418_c), EC 1.8.1.2
   3 H2O + 3 NADPH + Selenide ⇌ 3 NADP + 10 H+ + Selenite  (cytosol)

80. biotin carboxylase (rxn34708_c), EC 6.3.4.14
   H2CO3 + Holo-[carboxylase] + ATP ⇌ Phosphate + Carboxybiotin-carboxyl-carrier protein + ADP + H+  (cytosol)
   Genes: hpyr:K747_05625

81. Acetyl-Coa Carboxylase (Biotin-Dependent) (rxn34705_c), EC 6.4.1.2
   Acetyl-CoA + Carboxybiotin-carboxyl-carrier protein ⇌ Malonyl-CoA + Holo-[carboxylase]  (cytosol)
   Genes: hpyr:K747_06855 or hpyr:K747_06165